One subsystem of filtered-Reactions.tbl (DriesClose/Validation-PaRMMoSaHN), a genome-scale metabolic model of an organism or community that the file does not name: 4 reactions and 1 gene.

reaction | equation | compartment | EC | gene rule | PMID
CDP-choline:1,2-diacyl-sn-glycerol cholinephosphotransferase | CDPcholine + 1,2-Diacyl-sn-glycerol => H+ + CMP + Lecithin | cytosol | 2.7.8.2, 2.7.8.16 | EGBHEG_20505 | -
CDP-choline:1-alkyl-2-acetylglycerol cholinephosphotransferase | CDPcholine + 1-Alkyl-2-acetyl-sn-glycerol <=> H+ + CMP + 2-Acetyl-1-alkyl-sn-glycero-3-phosphocholine | cytosol | 2.7.8.2, 2.7.8.16 | EGBHEG_20505 | -
CMP-N-trimethyl-2-aminoethylphosphonate:1,2-diacylglycerol cholinephosphotransferase | 1,2-Diacyl-sn-glycerol + CMP-2-trimethylaminoethylphosphonate <=> H+ + CMP + Diacylglyceryl-2-trimethylaminoethylphosphonate | cytosol | 2.7.8.2, 2.7.8.16 | EGBHEG_20505 | -
rxn07266 | CDPcholine + 1-Alkyl-2-acylglycerol <=> H+ + CMP + 1-Radyl-2-acyl-sn-glycero-3-phosphocholine | cytosol | 2.7.8.2, 2.7.8.16 | EGBHEG_20505 | -

Subsystem: phosphatidylcholine biosynthesis I